Aminoacyl-tRNA biosynthesis in an organism or community that the file does not name
Subsystem of Quek2008 - Genome-scale metabolic network of Mus musculus (ankueken/concordant_complexes), a genome-scale metabolic model of an organism or community that the file does not name. It holds 35 reactions.
The model file names no subsystems; reactions are grouped by the subsystem or pathway that their identifiers have in BiGG, VMH, KEGG or MetaCyc, so a group may be only a fragment of its pathway.

1. L-Tyrosine:tRNA(Tyr) ligase (AMP-forming)
   ATP + L-Tyrosine => Pyrophosphate + AMP + L-Tyrosyl-tRNA(Tyr)  (cytosol)

2. L-Tyrosine:tRNA(Tyr) ligase (AMP-forming)
   ATP_mt + L-Tyrosine_mt + tRNA(Tyr)_mt => Pyrophosphate_mt + AMP_mt + L-Tyrosyl-tRNA(Tyr)_mt  (mitochondria)

3. L-Alanine:tRNA(Ala) ligase (AMP-forming)
   ATP + L-Alanine => Pyrophosphate + AMP + L-Alanyl-tRNA  (cytosol)

4. L-Alanine:tRNA(Ala) ligase (AMP-forming)
   ATP_mt + L-Alanine_mt + tRNA(Ala)_mt => Pyrophosphate_mt + AMP_mt + L-Alanyl-tRNA_mt  (mitochondria)

5. L-Arginine:tRNA(Arg) ligase (AMP-forming)
   ATP + L-Arginine => Pyrophosphate + AMP + L-Arginyl-tRNA(Arg)  (cytosol)

6. L-Arginine:tRNA(Arg) ligase (AMP-forming)
   ATP_mt + L-Arginine_mt + tRNA(Arg)_mt => Pyrophosphate_mt + AMP_mt + L-Arginyl-tRNA(Arg)_mt  (mitochondria)

7. L-Aspartate:tRNAAsp ligase (AMP-forming)
   ATP + L-Aspartate => Pyrophosphate + AMP + L-Aspartyl-tRNA(Asn)  (cytosol)

8. L-Aspartate:tRNAAsp ligase (AMP-forming)
   ATP_mt + L-Aspartate_mt + tRNA(Asn)_mt => Pyrophosphate_mt + AMP_mt + L-Aspartyl-tRNA(Asn)_mt  (mitochondria)

9. Asp-tRNA(Asn):L-glutamine amido-ligase (ADP-forming)
   ATP_mt + L-Glutamine_mt + L-Aspartyl-tRNA(Asn)_mt => ADP_mt + Orthophosphate_mt + L-Glutamate_mt + L-Asparaginyl-tRNA(Asn)_mt  (mitochondria)

10. L-Glutamate:tRNA(Gln) ligase (AMP-forming)
   ATP_mt + L-Glutamate_mt + tRNA(Gln)_mt => Pyrophosphate_mt + AMP_mt + L-Glutamyl-tRNA(Gln)_mt  (mitochondria)

11. Glu-tRNA(Gln):L-glutamine amido-ligase(ADP-forming)
   ATP_mt + L-Glutamine_mt + L-Glutamyl-tRNA(Gln)_mt => ADP_mt + Orthophosphate_mt + L-Glutamate_mt + Glutaminyl-tRNA_mt  (mitochondria)

12. L-Asparagine:tRNA(Asn) ligase (AMP-forming)
   ATP + L-Asparagine => Pyrophosphate + AMP + L-Asparaginyl-tRNA(Asn)  (cytosol)

13. L-Cysteine:tRNA(Cys) ligase (AMP-forming)
   ATP + L-Cysteine => Pyrophosphate + AMP + L-Cysteinyl-tRNA(Cys)  (cytosol)

14. L-Glutamate:tRNA(Gln) ligase (AMP-forming)
   ATP + L-Glutamate => Pyrophosphate + AMP + L-Glutamyl-tRNA(Gln)  (cytosol)

15. L-Glutamine:tRNA(Gln) ligase (AMP-forming)
   ATP + L-Glutamine => Pyrophosphate + AMP + Glutaminyl-tRNA  (cytosol)

16. Glycine:tRNA(Gly) ligase (AMP-forming)
   ATP + Glycine => Pyrophosphate + AMP + Glycyl-tRNA(Gly)  (cytosol)

17. L-Histidine:tRNA(His) ligase (AMP-forming)
   ATP + L-Histidine => Pyrophosphate + AMP + L-Histidyl-tRNA(His)  (cytosol)

18. L-Histidine:tRNA(His) ligase (AMP-forming)
   ATP_mt + L-Histidine_mt + tRNA(His)_mt => Pyrophosphate_mt + AMP_mt + L-Histidyl-tRNA(His)_mt  (mitochondria)

19. L-Isoleucine:tRNA(Ile) ligase (AMP-forming)
   ATP + L-Isoleucine => Pyrophosphate + AMP + L-Isoleucyl-tRNA(Ile)  (cytosol)

20. L-Isoleucine:tRNA(Ile) ligase (AMP-forming)
   ATP_mt + L-Isoleucine_mt + tRNA(Ile)_mt => Pyrophosphate_mt + AMP_mt + L-Isoleucyl-tRNA(Ile)_mt  (mitochondria)

21. L-Leucine:tRNA(Leu) ligase (AMP-forming)
   ATP_mt + L-Leucine_mt + tRNA(Leu)_mt => Pyrophosphate_mt + AMP_mt + L-Leucyl-tRNA_mt  (mitochondria)

22. L-Leucine:tRNA(Leu) ligase (AMP-forming)
   ATP + L-Leucine => Pyrophosphate + AMP + L-Leucyl-tRNA  (cytosol)

23. L-Lysine:tRNALys ligase (AMP-forming)
   ATP + L-Lysine => Pyrophosphate + AMP + L-Lysyl-tRNA  (cytosol)

24. L-Methionine:tRNAMet ligase (AMP-forming)
   ATP_mt + L-Methionine_mt + tRNA(Met)_mt => Pyrophosphate_mt + AMP_mt + L-Methionyl-tRNA_mt  (mitochondria)

25. L-Methionine:tRNAMet ligase (AMP-forming)
   ATP + L-Methionine => Pyrophosphate + AMP + L-Methionyl-tRNA  (cytosol)

26. L-Phenylalanine:tRNA(Ala) ligase (AMP-forming)
   ATP + L-Phenylalanine => Pyrophosphate + AMP + L-Phenylalanyl-tRNA(Phe)  (cytosol)

27. L-Phenylalanine:tRNA(Ala) ligase (AMP-forming)
   ATP_mt + L-Phenylalanine_mt + tRNA(Phe)_mt => Pyrophosphate_mt + AMP_mt + L-Phenylalanyl-tRNA(Phe)_mt  (mitochondria)

28. L-Proline:tRNA(Pro) ligase (AMP-forming)
   ATP + L-Proline => Pyrophosphate + AMP + L-Prolyl-tRNA(Pro)  (cytosol)

29. L-Serine:tRNA(Ser) ligase (AMP-forming)
   ATP + L-Serine => Pyrophosphate + AMP + L-Seryl-tRNA(Ser)  (cytosol)

30. L-Serine:tRNA(Ser) ligase (AMP-forming)
   ATP_mt + L-Serine_mt + tRNA(Ser)_mt => Pyrophosphate_mt + AMP_mt + L-Seryl-tRNA(Ser)_mt  (mitochondria)

31. L-Threonine:tRNA(Thr) ligase (AMP-forming)
   ATP + L-Threonine => Pyrophosphate + AMP + L-Threonyl-tRNA(Thr)  (cytosol)

32. L-Tryptophan -tRNA(Trp) ligase (AMP-forming)
   ATP + L-Tryptophan => Pyrophosphate + AMP + L-Tryptophanyl-tRNA(Trp)  (cytosol)

33. L-Valine:tRNAVal ligase (AMP-forming)
   ATP + L-Valine => Pyrophosphate + AMP + L-Valyl-tRNA(Val)  (cytosol)

34. L-Aspartate:tRNA(Asp) ligase (AMP-forming)
   ATP + L-Aspartate => Pyrophosphate + AMP + L-Aspartyl-tRNA(Asp)  (cytosol)

35. L-Aspartate:tRNA(Asp) ligase (AMP-forming)
   ATP_mt + L-Aspartate_mt + tRNA(Asp)_mt => Pyrophosphate_mt + AMP_mt + L-Aspartyl-tRNA(Asp)_mt  (mitochondria)